Cardiolipin Biosynthesis CL(i-13:0/i-21:0/a-17:0/i-17:0) (SMP0059906, PW060852)

Organism: Homo sapiens
Category: Disease

Summary
Cardiolipin (CL) is an important component of the inner mitochondrial membrane where it constitutes about 20% of the total lipid composition. It is essential for the optimal function of numerous enzymes that are involved in mitochondrial energy metabolism. (Wikipedia) Cardiolipin biosynthesis occurs mainly in the mitochondria, but there also exists an alternative synthesis route for CDP-diacylglycerol that takes place in the endoplasmic reticulum. This second route may supplement this pathway. All membrane-localized enzymes are coloured dark green in the image. First, dihydroxyacetone phosphate (or glycerone phosphate) from glycolysis is used by the cytosolic enzyme glycerol-3-phosphate dehydrogenase [NAD(+)] to synthesize sn-glycerol 3-phosphate. Second, the mitochondrial outer membrane enzyme glycerol-3-phosphate acyltransferase esterifies an acyl-group to the sn-1 position of sn-glycerol 3-phosphate to form 1-acyl-sn-glycerol 3-phosphate (lysophosphatidic acid or LPA). Third, the enzyme 1-acyl-sn-glycerol-3-phosphate acyltransferase converts LPA into phosphatidic acid (PA or 1,2-diacyl-sn-glycerol 3-phosphate) by esterifying an acyl-group to the sn-2 position of the glycerol backbone. PA is then transferred to the inner mitochondrial membrane to continue cardiolipin synthesis. Fourth, magnesium-dependent phosphatidate cytidylyltransferase catalyzes the conversion of PA into CDP-diacylglycerol. Fifth, CDP-diacylglycerol--glycerol-3-phosphate 3-phosphatidyltransferase synthesizes phosphatidylglycerophosphate (PGP). Sixth, phosphatidylglycerophosphatase and protein-tyrosine phosphatase dephosphorylates PGP to form phosphatidylglycerol (PG). Last, cardiolipin synthase catalyzes the synthesis of cardiolipin by transferring a phosphatidyl group from a second CDP-diacylglycerol to PG. It requires a divalent metal cation cofactor. Newly synthesized cardiolipins undergo remodeling, a process carried out by the enzyme tafazzin. A mutated tafazzin gene disrupts this post-synthetic remodeling and causes Barth syndrome (BTHS), an X-linked human disease (PMID: 16973164). BTHS patients seem to lack acyl specificity and consequently, many potential cardiolipin species can exist (PMID: 16226238).

Proteins
Phosphatidate cytidylyltransferase 2 (CDS2, O95674); Cardiolipin synthase (CRLS1, Q9UJA2); CDP-diacylglycerol--glycerol-3-phosphate 3-phosphatidyltransferase, mitochondrial (PGS1, Q32NB8); Glycerol-3-phosphate acyltransferase 1, mitochondrial (GPAM, Q9HCL2); Glycerol-3-phosphate dehydrogenase [NAD(+)], cytoplasmic (GPD1, P21695); Phosphatidylglycerophosphatase and protein-tyrosine phosphatase 1 (PTPMT1, Q8WUK0); 1-acyl-sn-glycerol-3-phosphate acyltransferase epsilon (AGPAT5, Q9NUQ2)

Metabolites
CDP-DG(a-17:0/i-17:0); CDP-DG(i-13:0/i-21:0); CL(i-13:0/i-21:0/a-17:0/i-17:0); Coenzyme A; Cytidine monophosphate; Cytidine triphosphate; Dihydroxyacetone phosphate; Glycerol 3-phosphate; Hydrogen Ion; Isoheneicosanoyl-CoA; Isotridecanoyl-CoA; LPA(i-13:0/0:0); NAD; NADH; PA(i-13:0/i-21:0); PG(i-13:0/i-21:0); PGP(i-13:0/i-21:0); Phosphate; Pyrophosphate; Water

Reactions and transport
1. NADH + Dihydroxyacetone phosphate + Hydrogen Ion => NAD + Glycerol 3-phosphate; catalyst: Glycerol-3-phosphate dehydrogenase [NAD(+)], cytoplasmic (GPD1)
2. Isotridecanoyl-CoA + Glycerol 3-phosphate => Coenzyme A + LPA(i-13:0/0:0); catalyst: Glycerol-3-phosphate acyltransferase 1, mitochondrial (GPAM)
3. LPA(i-13:0/0:0) + Isoheneicosanoyl-CoA => Coenzyme A + PA(i-13:0/i-21:0); catalyst: 1-acyl-sn-glycerol-3-phosphate acyltransferase epsilon (AGPAT5)
4. Cytidine triphosphate + PA(i-13:0/i-21:0) => CDP-DG(i-13:0/i-21:0) + Pyrophosphate; catalyst: Phosphatidate cytidylyltransferase 2 (CDS2); EC 2.7.7.41
5. CDP-DG(i-13:0/i-21:0) + Glycerol 3-phosphate => Cytidine monophosphate + PGP(i-13:0/i-21:0); catalyst: CDP-diacylglycerol--glycerol-3-phosphate 3-phosphatidyltransferase, mitochondrial (PGS1); EC 2.7.8.5
6. PGP(i-13:0/i-21:0) + Water => PG(i-13:0/i-21:0) + Phosphate; catalyst: Phosphatidylglycerophosphatase and protein-tyrosine phosphatase 1 (PTPMT1)
7. CDP-DG(a-17:0/i-17:0) + PG(i-13:0/i-21:0) => Cytidine monophosphate + CL(i-13:0/i-21:0/a-17:0/i-17:0); catalyst: Cardiolipin synthase (CRLS1)

Linked pathways
Glycolysis via Dihydroxyacetone phosphate

References
PMID 16678169, PMID 21173190, PMID 22409430, PMID 18238778, PMID 16460752, PMID 24549054, PMID 7772607, PMID 14702039, PMID 17974005